Pathway: Nitrotoluene degradation - Methanothermobacter sp. THM-2
KEGG pathway metj00633
Organism: Methanothermobacter sp. THM-2 (Prokaryotes > Archaea > Methanobacteriota > Methanothermobacter)
Genes are placed on KEGG's reference pathway by orthology. The organism may not use every step.
Class: Metabolism > Xenobiotics biodegradation and metabolism

[Reactions]
  2,4-Diamino-6-nitrotoluene <=> 2,4-Diamino-6-hydroxylaminotoluene (R08034, EC 1.2.7.1). Catalysed by pyruvate ferredoxin oxidoreductase alpha subunit: porA (FZP68_06290); pyruvate ferredoxin oxidoreductase beta subunit: FZP68_06285; pyruvate ferredoxin oxidoreductase delta subunit: FZP68_06295; pyruvate ferredoxin oxidoreductase gamma subunit: FZP68_06300; anaerobic carbon-monoxide dehydrogenase iron sulfur subunit: FZP68_06280, FZP68_06275.

[Compounds on the reference map, across all species]
4-Cresol; (S)-Methylmalonate semialdehyde; 2,4-Dinitrotoluene; 2,4-Diaminotoluene; Trinitrotoluene; 4-Hydroxylamino-2,6-dinitrotoluene; 2-Hydroxylamino-4,6-dinitrotoluene; 4-Amino-2,6-dinitrotoluene; 2-Amino-4,6-dinitrotoluene; 2,4-Diamino-6-nitrotoluene; 2,6-Diamino-4-nitrotoluene; 2-Amino-4-nitrotoluene; 2,4-Diamino-6-hydroxylaminotoluene; 2,4,6-Triaminotoluene; 2,4,6-Trihydroxytoluene; 2,4-Dihydroxylamino-6-nitrotoluene; 4-Amino-2-hydroxylamino-6-nitrotoluene; 4,4',6,6'-Tetranitro-2,2'-azoxytoluene; 2,4',6,6'-Tetranitro-2',4-azoxytoluene; 2,2',6,6'-Tetranitro-4,4'-azoxytoluene; 2-Amino-5-hydroxyl-4-hydroxylamino-6-nitrotoluene; 4-Acetamido-2-amino-6-nitrotoluene; 4-Methyl-5-nitrocatechol; 2-Hydroxy-5-methylquinone; 2,4,5-Trihydroxytoluene; cis,cis-2,4-Dihydroxy-5-methyl-6-oxo-2,4-hexadienoate; 4-Amino-2-nitrotoluene

[Related pathways]
  Valine, leucine and isoleucine degradation
